Path2Models BMID000000141893: Styrene degradation
Organism: Arthrobacter phenanthrenivorans (strain DSM 18606 / JCM 16027 / LMG 23796 / Sphe3)
6 reactions and 11 genes.
The model assigns no subsystems; reactions are grouped by the KEGG pathway of their KEGG reaction, so a group may be only a fragment of its pathway. Arrows are two-way because the pipeline did not curate directions.

reaction | equation | compartment | EC | gene rule | PMID
MNXR706_i: 2-phenylacetamide amidohydrolase | H(+) + H2O + 2-phenylacetamide ⇌ H(+) + NH4(+) + phenylacetate | intracellular | 3.5.1.4 | Asphe3_00520 or Asphe3_02700 or Asphe3_10510 | -
MNXR55043_i: R05551 | H2O + acrylamide ⇌ acrylate + NH4(+) | intracellular | 3.5.1.4, 3.5.1.49 | Asphe3_00520 or Asphe3_02700 or Asphe3_10510 or MetaCyc_GJHZ_52_MONOMER or MetaCyc_GJHZ_270_MONOMER or MetaCyc_GJHZ_985_MONOMER or MetaCyc_GJHZ_1048_MONOMER or MetaCyc_GJHZ_3557_MONOMER or MetaCyc_GJHZ_3733_MONOMER | -
MNXR9964_i: Acrylonitrile aminohydrolase | H(+) + 2 H2O + acrylonitrile ⇌ H(+) + acrylate + NH4(+) | intracellular | 3.5.5.1, 3.5.5.5, 3.5.5.7 | - | -
MNXR652_i: Phenylacetaldehyde:NAD+ oxidoreductase | H2O + phenylacetaldehyde + NAD(+) ⇌ 2 H(+) + NADH(2-) + phenylacetate | intracellular | 1.2.1.39, 1.2.1.5 | MetaCyc_GJHZ_3490_MONOMER | -
MNXR2339_i: 4-fumarylacetoacetate fumarylhydrolase | H2O + 4-fumarylacetoacetate(2-) ⇌ H(+) + acetoacetate + fumarate(2-) | intracellular | 3.7.1.2 | MetaCyc_GJHZ_126_MONOMER | -
MNXR11690_i: acrylamide hydro-lyase | H2O + acrylonitrile ⇌ acrylamide | intracellular | 4.2.1.66, 4.2.1.84 | - | -